mannoseanaerobicNO3 (SBRG/MetPath): Glutamate Metabolism
Organism: Escherichia coli str. K-12 substr. MG1655
6 reactions and 11 genes.

- L-Glutamine + H2O → L-Glutamate + Ammonium in the periplasm. Glutaminase (EC 1.4.1.13, 1.4.7.1, 3.5.1.2), encoded by ansB [b2957].
- ATP + L-Glutamate + Ammonium → ADP + L-Glutamine + H+ + Phosphate in the cytosol. Glutamine synthetase (EC 6.3.1.2), encoded by glnA [b3870] or puuA [b1297].
- L-Glutamine + H2O → L-Glutamate + Ammonium in the cytosol. Glutaminase (EC 1.4.1.13, 1.4.7.1, 3.5.1.2), encoded by pabB [b1812] or glsA [b0485] or glsB [b1524].
- L-Glutamate + H+ → 4-Aminobutanoate + CO2 in the cytosol. Glutamate Decarboxylase (EC 4.1.1.15), encoded by gadA [b3517] or gadB [b1493].
- L-Glutamate + H2O + NADP+ ⇌ 2-Oxoglutarate + H+ + NADPH + Ammonium in the cytosol. Glutamate dehydrogenase (NADP) (EC 1.4.1.13, 1.4.1.3, 1.4.1.4), encoded by gdhA [b1761].
- 2-Oxoglutarate + L-Glutamine + H+ + NADPH → 2 L-Glutamate + NADP+ in the cytosol. Glutamate synthase (NADPH) (EC 1.4.1.13), encoded by gltB [b3212] and gltD [b3213].

Genes: glnA, puuA, gadA, gadB, gdhA, pabB, glsA, glsB, ansB, gltB, gltD